One subsystem of AGORA2 Acinetobacter baumannii Naval 72, a genome-scale metabolic model of Acinetobacter baumannii Naval 72, version 2.01: 3 reactions and 2 genes.

1. Guanine Phosphoribosyltransferase, EC 2.4.2.22, 2.4.2.7, 2.4.2.8
   Guanine + 5-Phospho-alpha-D-ribose 1-diphosphate -> GMP + Diphosphate  (cytosol)
   Genes: ACINNAV72_RS15815
   Rhea 25427; KEGG R01229; MetaNetX MNXR100409

2. Hypoxanthine Phosphoribosyltransferase (Hypoxanthine), EC 2.4.2.8
   Hypoxanthine + 5-Phospho-alpha-D-ribose 1-diphosphate -> IMP + Diphosphate  (cytosol)
   Genes: ACINNAV72_RS15815
   Rhea 17976; KEGG R01132; MetaNetX MNXR100752

3. uracil phosphoribosyltransferase, EC 2.4.2.9
   5-Phospho-alpha-D-ribose 1-diphosphate + uracil -> Diphosphate + UMP  (cytosol)
   Genes: unknown gene and ACINNAV72_RS16715
   KEGG R00966; MetaNetX MNXR105142

Subsystem: Nucleotide salvage pathway